blankName (saracardoso/Metabolic_Models): Beta oxidation of even-chain fatty acids (mitochondrial)
Organism: Homo sapiens
59 reactions and 13 genes.

1. MAR03107, EC 1.3.8.7, 1.3.8.8, 1.3.8.9, 1.3.99.-
   docosanoyl-CoA + FAD -> (2E)-docosenoyl-CoA + FADH2  (mitochondria)
   Genes: ACADVL or ACADL or ACADM or ACAD9

2. MAR03108, EC 4.2.1.17
   (2E)-docosenoyl-CoA + H2O -> 3-hydroxydocosanoyl-CoA  (mitochondria)
   Genes: HADHA and EHHADH and ECHS1

3. MAR03109, EC 1.1.1.35, 1.1.1.211
   3-hydroxydocosanoyl-CoA + NAD+ -> 3-oxodocosanoyl-CoA + H+ + NADH  (mitochondria)
   Genes: HSD17B10 and HADHA and HADH

4. MAR03110, EC 2.3.1.16, 1.1.1.211
   3-oxodocosanoyl-CoA + CoA -> acetyl-CoA + eicosanoyl-CoA  (mitochondria)
   Genes: HADHA and HADHB and ACAA2

5. MAR03111, EC 1.3.8.7, 1.3.8.8, 1.3.8.9, 1.3.99.-
   eicosanoyl-CoA + FAD -> (2E)-eicosenoyl-CoA + FADH2  (mitochondria)
   Genes: ACADVL or ACADL or ACADM or ACAD9

6. MAR03112, EC 4.2.1.17
   (2E)-eicosenoyl-CoA + H2O -> 3-hydroxyeicosanoyl-CoA  (mitochondria)
   Genes: HADHA and EHHADH and ECHS1

7. MAR03113, EC 1.1.1.35, 1.1.1.211
   3-hydroxyeicosanoyl-CoA + NAD+ -> 3-oxoeicosanoyl-CoA + H+ + NADH  (mitochondria)
   Genes: HSD17B10 and HADHA and HADH

8. MAR03114, EC 2.3.1.16, 1.1.1.211
   3-oxoeicosanoyl-CoA + CoA -> acetyl-CoA + stearoyl-CoA  (mitochondria)
   Genes: HADHA and HADHB and ACAA2

9. MAR03115, EC 1.3.8.7, 1.3.8.8, 1.3.8.9, 1.3.99.-
   FAD + stearoyl-CoA -> (2E)-octadecenoyl-CoA + FADH2  (mitochondria)
   Genes: ACADVL or ACADL or ACADM or ACAD9

10. MAR03116, EC 4.2.1.17
   (2E)-octadecenoyl-CoA + H2O -> 3-hydroxyoctadecanoyl-CoA  (mitochondria)
   Genes: HADHA and EHHADH and ECHS1
   Rhea 35349, 35347; KEGG R07760

11. MAR03117, EC 1.1.1.35, 1.1.1.211
   3-hydroxyoctadecanoyl-CoA + NAD+ -> 3-oxooctadecanoyl-CoA + H+ + NADH  (mitochondria)
   Genes: HSD17B10 and HADHA and HADH
   Rhea 35276, 35275

12. MAR03118, EC 2.3.1.16, 1.1.1.211
   3-oxooctadecanoyl-CoA + CoA -> acetyl-CoA + palmitoyl-CoA  (mitochondria)
   Genes: HADHA and HADHB and ACAA2

13. MAR03121, EC 1.3.8.7, 1.3.8.8, 1.3.8.9, 1.3.99.-
   FAD + palmitoyl-CoA -> (2E)-hexadecenoyl-CoA + FADH2  (mitochondria)
   Genes: ACADVL or ACADL or ACADM or ACAD9
   Evidence: PMID 13295225, 1540149
   KEGG R01279; MetaNetX MNXR125070 Closed in the default model.

14. MAR03122, EC 4.2.1.17
   (2E)-hexadecenoyl-CoA + H2O -> (S)-3-hydroxyhexadecanoyl-CoA  (mitochondria)
   Genes: HADHA and EHHADH and ECHS1
   Evidence: PMID 8012501, 8188243, 1550553
   KEGG R04738; MetaNetX MNXR105372, MNXR97892

15. MAR03123, EC 1.1.1.35, 1.1.1.211
   (S)-3-hydroxyhexadecanoyl-CoA + NAD+ -> 3-oxopalmitoyl-CoA + H+ + NADH  (mitochondria)
   Genes: HSD17B10 and HADHA and HADH
   Evidence: PMID 10231530, 10329704, 1550553, 1651711, 7150615, 8188243, 8687463, 9553139
   KEGG R04737; MetaNetX MNXR100548, MNXR105371

16. MAR03125, EC 2.3.1.16, 1.1.1.211
   3-oxopalmitoyl-CoA + CoA -> acetyl-CoA + myristoyl-CoA  (mitochondria)
   Genes: HADHA and HADHB and ACAA2
   Evidence: PMID 10706581, 1121274, 1679347, 3194209, 6378901, 8241273
   KEGG R03991; MetaNetX MNXR95203

17. MAR03128, EC 1.3.8.7, 1.3.8.8, 1.3.8.9, 1.3.99.-
   FAD + myristoyl-CoA -> (2E)-tetradecenoyl-CoA + FADH2  (mitochondria)
   Genes: ACADVL or ACADL or ACADM or ACAD9
   Evidence: PMID 13295225, 1540149
   KEGG R03990; MetaNetX MNXR95300 Closed in the default model.

18. MAR03129, EC 4.2.1.17
   (2E)-tetradecenoyl-CoA + H2O -> (S)-3-hydroxytetradecanoyl-CoA  (mitochondria)
   Genes: HADHA and EHHADH and ECHS1
   Evidence: PMID 8012501, 8188243, 1550553
   KEGG R04740; MetaNetX MNXR105373, MNXR97891

19. MAR03130, EC 1.1.1.35, 1.1.1.211
   (S)-3-hydroxytetradecanoyl-CoA + NAD+ -> 3-oxotetradecanoyl-CoA + H+ + NADH  (mitochondria)
   Genes: HSD17B10 and HADHA and HADH
   Evidence: PMID 10231530, 10329704, 1550553, 1651711, 7150615, 8188243, 8687463, 9553139, 1550553
   KEGG R04739; MetaNetX MNXR100547

20. MAR03132, EC 2.3.1.16, 1.1.1.211
   3-oxotetradecanoyl-CoA + CoA -> acetyl-CoA + lauroyl-CoA  (mitochondria)
   Genes: HADHA and HADHB and ACAA2
   Evidence: PMID 1121274, 1679347, 3194209, 6378901, 8241273, 1550553
   KEGG R03858; MetaNetX MNXR95201

21. MAR03135, EC 1.3.8.7, 1.3.8.8, 1.3.8.9, 1.3.99.-
   FAD + lauroyl-CoA -> (2E)-dodecenoyl-CoA + FADH2  (mitochondria)
   Genes: ACADVL or ACADL or ACADM or ACAD9
   Evidence: PMID 13295225, 1540149
   KEGG R03857; MetaNetX MNXR95299 Closed in the default model.

22. MAR03136, EC 4.2.1.17
   (2E)-dodecenoyl-CoA + H2O -> (S)-3-hydroxydodecanoyl-CoA  (mitochondria)
   Genes: HADHA and EHHADH and ECHS1
   Evidence: PMID 8012501, 8188243, 13295248
   KEGG R04170; MetaNetX MNXR97890

23. MAR03137, EC 1.1.1.35, 1.1.1.211
   (S)-3-hydroxydodecanoyl-CoA + NAD+ -> 3-oxododecanoyl-CoA + H+ + NADH  (mitochondria)
   Genes: HSD17B10 and HADHA and HADH
   Evidence: PMID 10231530, 10329704, 1550553, 1651711, 7150615, 8188243, 8687463, 9553139, 8687463
   KEGG R04741; MetaNetX MNXR100546

24. MAR03139, EC 2.3.1.16, 1.1.1.211
   3-oxododecanoyl-CoA + CoA -> acetyl-CoA + decanoyl-CoA  (mitochondria)
   Genes: HADHA and HADHB and ACAA2
   Evidence: PMID 1121274, 1679347, 3194209, 6378901, 8241273, 1550553
   Rhea 31185, 31183; KEGG R04742; MetaNetX MNXR95199, MNXR95200

25. MAR03142, EC 1.3.8.7, 1.3.99.-
   decanoyl-CoA + FAD -> (2E)-decenoyl-CoA + FADH2  (mitochondria)
   Genes: ACADM or ACAD9
   Evidence: PMID 13295225, 3597357
   KEGG R04754; MetaNetX MNXR109095 Closed in the default model.

26. MAR03143, EC 4.2.1.17
   (2E)-decenoyl-CoA + H2O -> (S)-hydroxydecanoyl-CoA  (mitochondria)
   Genes: HADHA and EHHADH and ECHS1
   Evidence: PMID 8012501, 8188243, 13295248
   KEGG R04744; MetaNetX MNXR97889

27. MAR03144, EC 1.1.1.35, 1.1.1.211
   (S)-hydroxydecanoyl-CoA + NAD+ -> 3-oxodecanoyl-CoA + H+ + NADH  (mitochondria)
   Genes: HSD17B10 and HADHA and HADH
   Evidence: PMID 10231530, 10329704, 1550553, 1651711, 7150615, 8188243, 8687463, 9553139, 8687463
   KEGG R04743; MetaNetX MNXR100545

28. MAR03146, EC 2.3.1.16, 1.1.1.211
   3-oxodecanoyl-CoA + CoA -> acetyl-CoA + octanoyl-CoA  (mitochondria)
   Genes: HADHA and HADHB and ACAA2
   Evidence: PMID 1121274, 1679347, 3194209, 6378901, 8241273, 1550553
   Rhea 31089, 31087; KEGG R03778; MetaNetX MNXR95198

29. MAR03149, EC 1.3.8.7, 1.3.99.-
   FAD + octanoyl-CoA -> (2E)-octenoyl-CoA + FADH2  (mitochondria)
   Genes: ACADM or ACAD9
   Evidence: PMID 13295225, 3597357
   KEGG R03777; MetaNetX MNXR95304 Closed in the default model.

30. MAR03150, EC 4.2.1.17
   (2E)-octenoyl-CoA + H2O -> (S)-hydroxyoctanoyl-CoA  (mitochondria)
   Genes: HADHA and EHHADH and ECHS1
   Evidence: PMID 8012501, 8188243, 13295248
   KEGG R04746; MetaNetX MNXR97888

31. MAR03151, EC 1.1.1.35, 1.1.1.211
   (S)-hydroxyoctanoyl-CoA + NAD+ -> 3-oxooctanoyl-CoA + H+ + NADH  (mitochondria)
   Genes: HSD17B10 and HADHA and HADH
   Evidence: PMID 10231530, 10329704, 1550553, 1651711, 7150615, 8188243, 8687463, 9553139, 8687463
   KEGG R04745; MetaNetX MNXR100544

32. MAR03153, EC 2.3.1.16, 1.1.1.211
   3-oxooctanoyl-CoA + CoA -> acetyl-CoA + hexanoyl-CoA  (mitochondria)
   Genes: HADHA and HADHB and ACAA2
   Evidence: PMID 1121274, 1679347, 3194209, 6378901, 8241273, 1550553
   Rhea 31205, 31203; KEGG R04747; MetaNetX MNXR109092

33. MAR03156, EC 1.3.8.5
   FAD + hexanoyl-CoA -> (2E)-hexenoyl-CoA + FADH2  (mitochondria)
   Genes: ACADSB
   Evidence: PMID 13295225, 3597357
   KEGG R04751; MetaNetX MNXR109093

34. MAR03157, EC 4.2.1.17
   (2E)-hexenoyl-CoA + H2O -> (S)-hydroxyhexanoyl-CoA  (mitochondria)
   Genes: HADHA and EHHADH and ECHS1
   Evidence: PMID 8012501, 8188243, 13295248
   KEGG R04749; MetaNetX MNXR97886

35. MAR03158, EC 1.1.1.35, 1.1.1.211
   (S)-hydroxyhexanoyl-CoA + NAD+ -> 3-oxohexanoyl-CoA + H+ + NADH  (mitochondria)
   Genes: HSD17B10 and HADHA and HADH
   Evidence: PMID 10231530, 10329704, 1550553, 1651711, 7150615, 8188243, 8687463, 9553139, 8687463
   KEGG R04748; MetaNetX MNXR100543

36. MAR03160, EC 2.3.1.16, 1.1.1.211
   3-oxohexanoyl-CoA + CoA -> acetyl-CoA + butyryl-CoA  (mitochondria)
   Genes: HADHA and HADHB and ACAA2
   Evidence: PMID 10806397, 1121274, 1679347, 1735445, 1979337, 2048733, 3194209, 6378901, 8241273, 1550553
   KEGG R01177; MetaNetX MNXR95196

37. MAR03398, EC 4.2.1.17, 1.1.1.35, 1.1.1.211, 1.3.8.7, 1.3.8.8, 1.3.8.9, 2.3.1.16
   (9E)-tetradecenoyl-CoA + 6 CoA + 5 FAD + 6 H2O + 6 NAD+ -> 7 acetyl-CoA + 5 FADH2 + 6 H+ + 6 NADH  (mitochondria)
   Genes: ACAA1 or HSD17B10 or ACADVL or HADHA or ACADL or ACADM or ECHS1 or HADHB or HADH or ACAA2 or ACAD9 Closed in the default model.

38. MAR03406, EC 4.2.1.17, 1.1.1.35, 1.1.1.211, 1.3.8.7, 1.3.8.8, 1.3.8.9, 2.3.1.16
   (13Z)-octadecenoyl-CoA + 8 CoA + 7 FAD + 8 H2O + 8 NAD+ -> 9 acetyl-CoA + 7 FADH2 + 8 H+ + 8 NADH  (mitochondria)
   Genes: ACAA1 or HSD17B10 or ACADVL or HADHA or ACADL or ACADM or ECHS1 or HADHB or HADH or ACAA2 or ACAD9 Closed in the default model.

39. MAR03407, EC 4.2.1.17, 1.1.1.35, 1.1.1.211, 1.3.8.7, 1.3.8.8, 1.3.8.9, 2.3.1.16
   (9E)-octadecenoyl-CoA + 8 CoA + 7 FAD + 8 H2O + 8 NAD+ -> 9 acetyl-CoA + 7 FADH2 + 8 H+ + 8 NADH  (mitochondria)
   Genes: ACAA1 or HSD17B10 or ACADVL or HADHA or ACADL or ACADM or ECHS1 or HADHB or HADH or ACAA2 or ACAD9 Closed in the default model.

40. MAR03408, EC 4.2.1.17, 1.1.1.35, 1.1.1.211, 1.3.8.7, 1.3.8.8, 1.3.8.9, 2.3.1.16
   (7Z)-octadecenoyl-CoA + 8 CoA + 7 FAD + 8 H2O + 8 NAD+ -> 9 acetyl-CoA + 7 FADH2 + 8 H+ + 8 NADH  (mitochondria)
   Genes: ACAA1 or HSD17B10 or ACADVL or HADHA or ACADL or ACADM or ECHS1 or HADHB or HADH or ACAA2 or ACAD9 Closed in the default model.

41. MAR03409, EC 4.2.1.17, 1.1.1.35, 1.1.1.211, 1.3.8.7, 1.3.8.8, 1.3.8.9, 2.3.1.16
   (6Z,9Z)-octadecadienoyl-CoA + 8 CoA + 6 FAD + 8 H2O + 8 NAD+ -> 9 acetyl-CoA + 6 FADH2 + 8 H+ + 8 NADH  (mitochondria)
   Genes: ACAA1 or HSD17B10 or ACADVL or HADHA or ACADL or ACADM or ECHS1 or HADHB or HADH or ACAA2 or ACAD9 Closed in the default model.

42. MAR03411, EC 4.2.1.17, 1.1.1.35, 1.1.1.211, 1.3.8.7, 1.3.8.8, 1.3.8.9, 2.3.1.16
   9-eicosenoyl-CoA + 9 CoA + 8 FAD + 9 H2O + 9 NAD+ -> 10 acetyl-CoA + 8 FADH2 + 9 H+ + 9 NADH  (mitochondria)
   Genes: ACAA1 or HSD17B10 or ACADVL or HADHA or ACADL or ACADM or ECHS1 or HADHB or HADH or ACAA2 or ACAD9 Closed in the default model.

43. MAR03413, EC 4.2.1.17, 1.1.1.35, 1.1.1.211, 1.3.8.7, 1.3.8.8, 1.3.8.9, 2.3.1.16
   (8Z,11Z)-eicosadienoyl-CoA + 9 CoA + 7 FAD + 9 H2O + 9 NAD+ -> 10 acetyl-CoA + 7 FADH2 + 9 H+ + 9 NADH  (mitochondria)
   Genes: ACAA1 or HSD17B10 or ACADVL or HADHA or ACADL or ACADM or ECHS1 or HADHB or HADH or ACAA2 or ACAD9 Closed in the default model.

44. MAR03414, EC 4.2.1.17, 1.1.1.35, 1.1.1.211, 1.3.8.7, 1.3.8.8, 1.3.8.9, 2.3.1.16
   (5Z,8Z,11Z)-eicosatrienoyl-CoA + 9 CoA + 6 FAD + 9 H2O + 9 NAD+ -> 10 acetyl-CoA + 6 FADH2 + 9 H+ + 9 NADH  (mitochondria)
   Genes: ACAA1 or HSD17B10 or ACADVL or HADHA or ACADL or ACADM or ECHS1 or HADHB or HADH or ACAA2 or ACAD9 Closed in the default model.

45. MAR03416, EC 4.2.1.17, 1.1.1.35, 1.1.1.211, 1.3.8.7, 1.3.8.8, 1.3.8.9, 2.3.1.16
   (11Z)-docosenoyl-CoA + 10 CoA + 9 FAD + 10 H2O + 10 NAD+ -> 11 acetyl-CoA + 9 FADH2 + 10 H+ + 10 NADH  (mitochondria)
   Genes: ACAA1 or HSD17B10 or ACADVL or HADHA or ACADL or ACADM or ECHS1 or HADHB or HADH or ACAA2 or ACAD9 Closed in the default model.

46. MAR03421, EC 4.2.1.17, 1.1.1.35, 1.1.1.211, 1.3.8.7, 1.3.8.8, 1.3.8.9, 2.3.1.16
   (7Z,10Z,13Z,16Z)-docosatetraenoyl-CoA + 10 CoA + 6 FAD + 10 H2O + 10 NAD+ -> 11 acetyl-CoA + 6 FADH2 + 10 H+ + 10 NADH  (mitochondria)
   Genes: ACAA1 or HSD17B10 or ACADVL or HADHA or ACADL or ACADM or ECHS1 or HADHB or HADH or ACAA2 or ACAD9 Closed in the default model.

47. MAR03422, EC 4.2.1.17, 1.1.1.35, 1.1.1.211, 1.3.8.7, 1.3.8.8, 1.3.8.9, 2.3.1.16
   (4Z,7Z,10Z,13Z,16Z)-docosapentaenoyl-CoA + 10 CoA + 5 FAD + 10 H2O + 10 NAD+ -> 11 acetyl-CoA + 5 FADH2 + 10 H+ + 10 NADH  (mitochondria)
   Genes: ACAA1 or HSD17B10 or ACADVL or HADHA or ACADL or ACADM or ECHS1 or HADHB or HADH or ACAA2 or ACAD9 Closed in the default model.

48. MAR03423, EC 4.2.1.17, 1.1.1.35, 1.1.1.211, 1.3.8.7, 1.3.8.8, 1.3.8.9, 2.3.1.16
   (11Z,14Z)-eicosadienoyl-CoA + 9 CoA + 7 FAD + 9 H2O + 9 NAD+ -> 10 acetyl-CoA + 7 FADH2 + 9 H+ + 9 NADH  (mitochondria)
   Genes: ACAA1 or HSD17B10 or ACADVL or HADHA or ACADL or ACADM or ECHS1 or HADHB or HADH or ACAA2 or ACAD9 Closed in the default model.

49. MAR03424, EC 4.2.1.17, 1.1.1.35, 1.1.1.211, 1.3.8.7, 1.3.8.8, 1.3.8.9, 2.3.1.16
   (13Z,16Z)-docosadienoyl-CoA + 10 CoA + 8 FAD + 10 H2O + 10 NAD+ -> 11 acetyl-CoA + 8 FADH2 + 10 H+ + 10 NADH  (mitochondria)
   Genes: ACAA1 or HSD17B10 or ACADVL or HADHA or ACADL or ACADM or ECHS1 or HADHB or HADH or ACAA2 or ACAD9 Closed in the default model.

50. MAR03425, EC 4.2.1.17, 1.1.1.35, 1.1.1.211, 1.3.8.7, 1.3.8.8, 1.3.8.9, 2.3.1.16
   10,13,16-docosatrienoyl-CoA + 10 CoA + 7 FAD + 10 H2O + 10 NAD+ -> 11 acetyl-CoA + 7 FADH2 + 10 H+ + 10 NADH  (mitochondria)
   Genes: ACAA1 or HSD17B10 or ACADVL or HADHA or ACADL or ACADM or ECHS1 or HADHB or HADH or ACAA2 or ACAD9 Closed in the default model.

51. MAR03426, EC 4.2.1.17, 1.1.1.35, 1.1.1.211, 1.3.8.7, 1.3.8.8, 1.3.8.9, 2.3.1.16
   8 CoA + 5 FAD + 8 H2O + linolenoyl-CoA + 8 NAD+ -> 9 acetyl-CoA + 5 FADH2 + 8 H+ + 8 NADH  (mitochondria)
   Genes: ACAA1 or HSD17B10 or ACADVL or HADHA or ACADL or ACADM or ECHS1 or HADHB or HADH or ACAA2 or ACAD9 Closed in the default model.

52. MAR09719, EC 4.2.1.17, 1.1.1.35, 1.1.1.211, 1.3.8.7, 1.3.8.8, 1.3.8.9, 2.3.1.16
   (6Z,9Z,12Z,15Z)-octadecatetraenoyl-CoA + 8 CoA + 4 FAD + 8 H2O + 8 NAD+ -> 9 acetyl-CoA + 4 FADH2 + 8 H+ + 8 NADH  (mitochondria)
   Genes: ACAA1 or HSD17B10 or ACADVL or HADHA or ACADL or ACADM or ECHS1 or HADHB or HADH or ACAA2 or ACAD9 Closed in the default model.

53. MAR03427, EC 4.2.1.17, 1.1.1.35, 1.1.1.211, 1.3.8.7, 1.3.8.8, 1.3.8.9, 2.3.1.16
   (8Z,11Z,14Z,17Z)-eicosatetraenoyl-CoA + 9 CoA + 5 FAD + 9 H2O + 9 NAD+ -> 10 acetyl-CoA + 5 FADH2 + 9 H+ + 9 NADH  (mitochondria)
   Genes: ACAA1 or HSD17B10 or ACADVL or HADHA or ACADL or ACADM or ECHS1 or HADHB or HADH or ACAA2 or ACAD9 Closed in the default model.

54. MAR03428, EC 4.2.1.17, 1.1.1.35, 1.1.1.211, 1.3.8.7, 1.3.8.8, 1.3.8.9, 2.3.1.16
   (5Z,8Z,11Z,14Z,17Z)-eicosapentaenoyl-CoA + 9 CoA + 4 FAD + 9 H2O + 9 NAD+ -> 10 acetyl-CoA + 4 FADH2 + 9 H+ + 9 NADH  (mitochondria)
   Genes: ACAA1 or HSD17B10 or ACADVL or HADHA or ACADL or ACADM or ECHS1 or HADHB or HADH or ACAA2 or ACAD9 Closed in the default model.

55. MAR03429, EC 4.2.1.17, 1.1.1.35, 1.1.1.211, 1.3.8.7, 1.3.8.8, 1.3.8.9, 2.3.1.16
   (7Z,10Z,13Z,16Z,19Z)-docosapentaenoyl-CoA + 10 CoA + 5 FAD + 10 H2O + 10 NAD+ -> 11 acetyl-CoA + 5 FADH2 + 10 H+ + 10 NADH  (mitochondria)
   Genes: ACAA1 or HSD17B10 or ACADVL or HADHA or ACADL or ACADM or ECHS1 or HADHB or HADH or ACAA2 or ACAD9 Closed in the default model.

56. MAR03430, EC 4.2.1.17, 1.1.1.35, 1.1.1.211, 1.3.8.7, 1.3.8.8, 1.3.8.9, 2.3.1.16
   (4Z,7Z,10Z,13Z,16Z,19Z)-docosahexaenoyl-CoA + 10 CoA + 4 FAD + 10 H2O + 10 NAD+ -> 11 acetyl-CoA + 4 FADH2 + 10 H+ + 10 NADH  (mitochondria)
   Genes: ACAA1 or HSD17B10 or ACADVL or HADHA or ACADL or ACADM or ECHS1 or HADHB or HADH or ACAA2 or ACAD9 Closed in the default model.

57. MAR03431, EC 4.2.1.17, 1.1.1.35, 1.1.1.211, 1.3.8.7, 1.3.8.8, 1.3.8.9, 2.3.1.16
   (11Z,14Z,17Z)-eicosatrienoyl-CoA + 9 CoA + 6 FAD + 9 H2O + 9 NAD+ -> 10 acetyl-CoA + 6 FADH2 + 9 H+ + 9 NADH  (mitochondria)
   Genes: ACAA1 or HSD17B10 or ACADVL or HADHA or ACADL or ACADM or ECHS1 or HADHB or HADH or ACAA2 or ACAD9 Closed in the default model.

58. MAR03432, EC 4.2.1.17, 1.1.1.35, 1.1.1.211, 1.3.8.7, 1.3.8.8, 1.3.8.9, 2.3.1.16
   13,16,19-docosatrienoyl-CoA + 10 CoA + 7 FAD + 10 H2O + 10 NAD+ -> 11 acetyl-CoA + 7 FADH2 + 10 H+ + 10 NADH  (mitochondria)
   Genes: ACAA1 or HSD17B10 or ACADVL or HADHA or ACADL or ACADM or ECHS1 or HADHB or HADH or ACAA2 or ACAD9 Closed in the default model.

59. MAR03433, EC 4.2.1.17, 1.1.1.35, 1.1.1.211, 1.3.8.7, 1.3.8.8, 1.3.8.9, 2.3.1.16
   10,13,16,19-docosatetraenoyl-CoA + 10 CoA + 6 FAD + 10 H2O + 10 NAD+ -> 11 acetyl-CoA + 6 FADH2 + 10 H+ + 10 NADH  (mitochondria)
   Genes: ACAA1 or HSD17B10 or ACADVL or HADHA or ACADL or ACADM or ECHS1 or HADHB or HADH or ACAA2 or ACAD9 Closed in the default model.